KBase model GCF_000013225.1: Valine, leucine and isoleucine degradation
Organism: Synechococcus sp. JA-2-3B'a(2-13)
4 reactions and 2 genes.
The model file names no subsystems; reactions are grouped by the subsystem or pathway that their identifiers have in BiGG, VMH, KEGG or MetaCyc, so a group may be only a fragment of its pathway.

reaction | equation | compartment | EC | gene rule | PMID
rxn01575_c0: L-Isoleucine:2-oxoglutarate aminotransferase | 2-Oxoglutarate + L-Isoleucine <-> L-Glutamate + 3MOP | cytosol | 2.6.1.42 | CYB_RS02270 | -
rxn00903_c0: L-Valine:2-oxoglutarate aminotransferase | 2-Oxoglutarate + L-Valine <-> L-Glutamate + 3-Methyl-2-oxobutanoate | cytosol | 2.6.1.42, 2.6.1.6 | CYB_RS02270 | -
rxn00806_c0: L-Leucine:2-oxoglutarate aminotransferase | 2-Oxoglutarate + L-Leucine <-> L-Glutamate + 4MOP | cytosol | 2.6.1.42, 2.6.1.6, 2.6.1.67 | CYB_RS02270 | -
rxn02925_c0: L-Alanine:3-oxopropanoate aminotransferase | L-Alanine + 3-Oxo-2-methylpropanoate <-> Pyruvate + L-3-Amino-isobutyrate | cytosol | 2.6.1.18 | CYB_RS10140 | -